Pyrimidine metabolism in Escherichia coli K-12
Subsystem of Escherichia_coli_K12_SEED_model (yw595/SEED), a genome-scale metabolic model of Escherichia coli K-12. It holds 55 reactions and 37 genes.
The model file names no subsystems; reactions are grouped by the subsystem or pathway that their identifiers have in BiGG, VMH, KEGG or MetaCyc, so a group may be only a fragment of its pathway.

1. 2',3'-Cyclic CMP 3'-nucleotidohydrolase (rxn02762_2), EC 3.1.4.16
   H2O + 2',3'-Cyclic CMP -> 3'-CMP  (cytosol)
   Genes: cpdB

2. Cytidine 3'-phosphate phosphohydrolase (rxn01704_2), EC 3.1.3.6
   H2O + 3'-CMP -> Phosphate + H+ + Cytidine  (cytosol)
   Genes: cpdB

3. Cytidine aminohydrolase (rxn01368_2), EC 3.5.4.5
   H2O + H+ + Cytidine -> NH3 + Uridine  (cytosol)
   Genes: cdd

4. Uridine:orthophosphate ribosyltransferase (rxn01366_2), EC 2.4.2.3
   Phosphate + H+ + Uridine <-> Uracil + Ribose 1-phosphate  (cytosol)
   Genes: udp

5. deoxyuridine:orthophosphate 2-deoxy-D-ribosyltransferase (rxn01799_2), EC 2.4.2.1
   Phosphate + H+ + Deoxyuridine <-> Uracil + deoxyribose-1-phosphate  (cytosol)
   Genes: b4382orb4384

6. UMP:pyrophosphate phosphoribosyltransferase (rxn00711_2), EC 2.4.2.9
   Uracil + PRPP -> PPi + UMP  (cytosol)
   Genes: upp

7. Uridine 5'-monophosphate phosphohydrolase (rxn00708_2), EC 3.1.3.5
   H2O + UMP -> Phosphate + H+ + Uridine  (cytosol)
   Genes: b0480orb4055

8. Uridine ribohydrolase (rxn00797_2), EC 3.2.2.3
   H2O + Uridine <-> Uracil + D-Ribose  (cytosol)
   Genes: b2162orb0651orb0030

9. Cytidine ribohydrolase (rxn01541_2), EC 3.2.2.8
   H2O + Cytidine <-> D-Ribose + Cytosine  (cytosol)
   Genes: b2162orb0651orb0030

10. Cytidine-5'-monophosphate phosphoribo(deoxyribo)hydrolase (rxn00362_2), EC 3.2.2.10
   H2O + CMP <-> ribose-5-phosphate + Cytosine  (cytosol)
   Genes: unknown gene

11. Cytosine aminohydrolase (rxn00717_2), EC 3.5.4.1
   H2O + H+ + Cytosine -> NH3 + Uracil  (cytosol)
   Genes: codA

12. GTP:uridine 5'-phosphotransferase (rxn00713_2), EC 2.7.1.48
   GTP + Uridine <-> GDP + UMP  (cytosol)
   Genes: udk

13. Uridine 5'-monophosphate phosphohydrolase (rxn00708_2), EC 3.1.3.5
   H2O + UMP -> Phosphate + H+ + Uridine  (cytosol)
   Genes: b0480orb4055

14. ATP:nucleoside-phosphate phosphotransferase (rxn00119_2), EC 2.7.4.4
   ATP + UMP <-> ADP + UDP  (cytosol)
   Genes: b0910orb0171

15. Thymidine:orthophosphate deoxyribosyltransferase (rxn01146_2), EC 2.4.2.2, 2.4.2.4
   Phosphate + H+ + Thymidine <-> Thymine + deoxyribose-1-phosphate  (cytosol)
   Genes: deoA

16. GTP:cytidine 5'-phosphotransferase (rxn00369_2), EC 2.7.1.48
   GTP + Cytidine <-> GDP + CMP  (cytosol)
   Genes: udk

17. 2',3'-Cyclic UMP 3'-nucleotidohydrolase (rxn02522_2), EC 3.1.4.16
   H2O + 2',3'-Cyclic UMP -> 3'-UMP  (cytosol)
   Genes: cpdB

18. Uridine 3'-monophosphate phosphohydrolase (rxn01367_2), EC 3.1.3.6
   H2O + 3'-UMP -> Phosphate + H+ + Uridine  (cytosol)
   Genes: cpdB

19. Cytidine-5'-monophosphate phosphohydrolase (rxn00363_2), EC 3.1.3.5
   H2O + CMP -> Phosphate + H+ + Cytidine  (cytosol)
   Genes: b0480orb4055

20. UDPglucose pyrophosphohydrolase (rxn00212_2), EC 3.6.1.8
   H2O + UDP-glucose -> Glucose-1-phosphate + UMP  (cytosol)
   Genes: ushA

21. Carbon-dioxide:L-glutamine amido-ligase (ADP-forming, (rxn00414_2), EC 6.3.5.5
   H2O + 2 ATP + L-Glutamine + H2CO3 -> 2 ADP + Phosphate + L-Glutamate + H+ + Carbamoylphosphate  (cytosol)
   Genes: b0032andb0033

22. Carbamoyl-phosphate:L-aspartate carbamoyltransferase (rxn01018_2), EC 2.1.3.2
   L-Aspartate + Carbamoylphosphate -> Phosphate + 2 H+ + N-Carbamoyl-L-aspartate  (cytosol)
   Genes: b4244andb4245

23. (S)-Dihydroorotate amidohydrolase (rxn01465_2), EC 3.5.2.3
   H2O + S-Dihydroorotate <-> H+ + N-Carbamoyl-L-aspartate  (cytosol)
   Genes: pyrC

24. ATP:CMP phosphotransferase (rxn00364_2), EC 2.7.4.14, 2.7.4.25
   ATP + CMP <-> ADP + CDP  (cytosol)
   Genes: cmk

25. ATP:nucleoside-diphosphate phosphatransferase (rxn00409_2), EC 2.7.4.6
   ATP + CDP <-> ADP + CTP  (cytosol)
   Genes: b2518orb0474

26. CTP diphosphohydrolase (rxn00408_2), EC 3.6.1.5
   H2O + CTP -> Phosphate + H+ + CDP  (cytosol)
   Genes: rsgA

27. 2'-Deoxycytidine diphosphate:oxidized-thioredoxin 2'-oxidoreductase (rxn06076_2), EC 1.17.4.1
   CDP + trdrd -> H2O + dCDP + trdox  (cytosol)
   Genes: ((b2234andb2235)andb2582)or((b2234andb2235)andb3781)

28. ATP:CMP phosphotransferase (rxn01219_2), EC 2.7.4.14, 2.7.4.25
   ATP + dCMP <-> ADP + dCDP  (cytosol)
   Genes: cmk

29. ATP:nucleoside-diphosphate phosphatransferase (rxn01673_2), EC 2.7.4.6
   ATP + dCDP <-> ADP + dCTP  (cytosol)
   Genes: b0474orb2518

30. dCTP aminohydrolase (rxn01672_2), EC 3.5.4.13
   H2O + H+ + dCTP -> NH3 + dUTP  (cytosol)
   Genes: dcd

31. dUTP nucleotidohydrolase (rxn01519_2), EC 3.6.1.23
   H2O + dUTP -> PPi + dUMP  (cytosol)
   Genes: b3640orb2251

32. 5'-nucleotidase (dUMP) (rxn01521_2), EC 3.1.3.5
   H2O + dUMP -> Phosphate + H+ + Deoxyuridine  (cytosol)
   Genes: b0480orb4055

33. ATP:deoxyuridine 5'-phosphotransferase (rxn01518_2), EC 2.7.1.21
   ATP + Deoxyuridine <-> ADP + dUMP  (cytosol)
   Genes: tdk

34. 5'-nucleotidase (dUMP) (rxn01521_2), EC 3.1.3.5
   H2O + dUMP -> Phosphate + H+ + Deoxyuridine  (cytosol)
   Genes: b0480orb4055

35. 5,10-Methylenetetrahydrofolate:dUMP C-methyltransferase (rxn01520_2), EC 2.1.1.45
   5-10-Methylenetetrahydrofolate + dUMP -> dTMP + Dihydrofolate  (cytosol)
   Genes: thyA

36. Thymidylate 5'-phosphohydrolase (rxn01145_2), EC 3.1.3.5
   H2O + dTMP -> Phosphate + H+ + Thymidine  (cytosol)
   Genes: b0480orb4055

37. ATP:thymidine 5'-phosphotransferase (rxn01143_2), EC 2.7.1.21
   ATP + Thymidine <-> ADP + dTMP  (cytosol)
   Genes: tdk

38. ATP:dTMP phosphotransferase (rxn01513_2), EC 2.7.4.9
   ATP + dTMP <-> ADP + dTDP  (cytosol)
   Genes: tmk

39. ATP:nucleoside-diphosphate phosphatransferase (rxn01512_2), EC 2.7.4.6
   ATP + dTDP <-> ADP + TTP  (cytosol)
   Genes: b0474orb2518

40. Thymidylate 5'-phosphohydrolase (rxn01145_2), EC 3.1.3.5
   H2O + dTMP -> Phosphate + H+ + Thymidine  (cytosol)
   Genes: b0480orb4055

41. ATP:dTMP phosphotransferase (rxn01517_2), EC 2.7.4.4
   ATP + dUMP <-> ADP + dUDP  (cytosol)
   Genes: pyrH

42. ATP:nucleoside-diphosphate phosphatransferase (rxn01678_2), EC 2.7.4.6
   ATP + dUDP <-> ADP + dUTP  (cytosol)
   Genes: b0474orb2518

43. dCTP nucleotidohydrolase (rxn01222_2), EC 3.6.1.12
   H2O + dCTP -> PPi + dCMP  (cytosol)
   Genes: b2781orb1759orb2251

44. 2'-Deoxycytidine 5'-monophosphate phosphohydrolase (rxn01218_2), EC 3.1.3.5
   H2O + dCMP -> Phosphate + H+ + Deoxycytidine  (cytosol)
   Genes: b0480orb4055

45. Deoxycytidine aminohydrolase (rxn01800_2), EC 3.5.4.5
   H2O + H+ + Deoxycytidine -> NH3 + Deoxyuridine  (cytosol)
   Genes: cdd

46. 2'-Deoxycytidine 5'-monophosphate phosphohydrolase (rxn01218_2), EC 3.1.3.5
   H2O + dCMP -> Phosphate + H+ + Deoxycytidine  (cytosol)
   Genes: b0480orb4055

47. TRDR (rxn05289_2), EC 1.8.1.9
   NADPH + H+ + trdox <-> NADP + trdrd  (cytosol)
   Genes: (b3781and(b0888andb0888))orb2582

48. 2'-Deoxyuridine 5'-diphosphate:oxidized-thioredoxin (rxn06075_2), EC 1.17.4.1
   UDP + trdrd -> H2O + dUDP + trdox  (cytosol)
   Genes: ((b2234andb2235)andb2582)or((b2234andb2235)andb3781)

49. CTP pyrophosphohydrolase (rxn00367_2), EC 3.6.1.8
   H2O + CTP -> PPi + CMP  (cytosol)
   Genes: b2781orb1759

50. ATP:nucleoside-diphosphate phosphatransferase (rxn00117_2), EC 2.7.4.6
   ATP + UDP <-> ADP + UTP  (cytosol)
   Genes: b0474orb2518

51. UTP:ammonia ligase(ADP-forming) (rxn00412_2), EC 6.3.4.2
   H2O + ATP + L-Glutamine + UTP -> ADP + Phosphate + L-Glutamate + CTP + 2 H+  (cytosol)
   Genes: pyrG

52. Uridine triphosphate pyrophosphohydrolase (rxn00463_2), EC 3.6.1.8
   H2O + UTP -> PPi + UMP  (cytosol)
   Genes: mazG

53. Cytidine-5'-monophosphate phosphohydrolase (rxn00363_2), EC 3.1.3.5
   H2O + CMP -> Phosphate + H+ + Cytidine  (cytosol)
   Genes: b0480orb4055

54. Orotidine-5'-phosphate:pyrophosphate phosphoribosyltransferase (rxn01362_2), EC 2.4.2.10
   PRPP + Orotate -> PPi + Orotidylic acid  (cytosol)
   Genes: pyrE

55. Orotidine-5'-phosphate carboxy-lyase (rxn00710_2), EC 4.1.1.23
   H+ + Orotidylic acid -> CO2 + UMP  (cytosol)
   Genes: pyrF

Genes: cpdB, b0480orb4055, ushA, b4244andb4245, b0032andb0033, codA, pyrG, cdd, b2162orb0651orb0030, udk, cmk, dcd, pyrC, tmk, tdk, b4382orb4384, b3640orb2251, b0474orb2518, b2518orb0474, rsgA, b2781orb1759orb2251, b2781orb1759, mazG, pyrF, pyrE, udp, b2234andb2235, andb2582, andb3781, deoA, thyA, b3781and, b0888andb0888, orb2582, b0910orb0171, upp, pyrH